output_pathwaytools_UTI89 (PaulineGHG/aucomana): heme b biosynthesis V (aerobic)
Organism: an organism or community that the file does not name
3 reactions and 6 genes.

reaction | equation | compartment | EC | gene rule | PMID
PROTOHEMEFERROCHELAT-RXN: ferrochelatase (heme synthetase) | protoheme + 2 H+ <-> protoporphyrin IX + Fe2+ | cytosol | - | UTI89_C0503 | -
UROGENDECARBOX-RXN: uroporphyrinogen decarboxylase | uroporphyrinogen-III + 4 H+ -> coproporphyrinogen III + 4 CO2 | cytosol | - | UTI89_C3822 | -
RXN0-1461: coproporphyrinogen III oxidase, aerobic | coproporphyrinogen III + 2 H+ + dioxygen -> protoporphyrinogen IX + 2 CO2 + 2 H2O | cytosol | - | (UTI89_C4456) or (UTI89_C2769) or (UTI89_C4034) or (UTI89_C3344) | -

Genes: UTI89_C0503, UTI89_C4456, UTI89_C2769, UTI89_C4034, UTI89_C3344, UTI89_C3822